Inorganic Ion Transport and Metabolism in an organism or community that the file does not name
Subsystem of SRR9275404.asm1 (Gibbons-Lab/2021_microbiome_course_data), a genome-scale metabolic model of an organism or community that the file does not name. It holds 59 reactions and 49 genes.
The model file names no subsystems; reactions are grouped by the subsystem or pathway that their identifiers have in BiGG, VMH, KEGG or MetaCyc, so a group may be only a fragment of its pathway.

reaction | equation | compartment | EC | gene rule | PMID
CAt6pp: Calcium / sodium antiporter (1:1) | Calcium [cytosol] + Sodium [periplasm] <-> Calcium [periplasm] + Sodium [cytosol] | several | - | k141_49_71 | -
CLt3_2pp: Chloride transport out via proton antiport (2:1) (periplasm) | 2 Chloride [cytosol] + H+ [periplasm] -> 2 Chloride [periplasm] + H+ [cytosol] | several | - | k141_26_63 or k141_38_94 | -
CU2abcpp: Copper (Cu+2) ABC transporter (periplasm) | ATP [cytosol] + Copper [cytosol] + H2O [cytosol] -> ADP [cytosol] + Copper [periplasm] + H+ [cytosol] + Phosphate [cytosol] | several | 3.6.3.4 | k141_109_20 or k141_37_71 | -
DHBSZ3FEtonex: 23dhbsz3  Fe III import | 2-3-dihydroxybenzoylserine trimer-Fe-III [extracellular space] + H+ [periplasm] -> 2-3-dihydroxybenzoylserine trimer-Fe-III [periplasm] + H+ [cytosol] | several | - | k141_109_36 | -
DHBSZ3FEabcpp: 23dhbsz3 Fe III transport via ABC system periplasm | ATP [cytosol] + 2-3-dihydroxybenzoylserine trimer-Fe-III [periplasm] + H2O [cytosol] -> ADP [cytosol] + 2-3-dihydroxybenzoylserine trimer-Fe-III [cytosol] + H+ [cytosol] + Phosphate [cytosol] | several | - | k141_0_41 and k141_97_6 and k141_97_7 | -
FE3DHBZS3R: Fe(III)-(2,3-dihydroxybenzoylserine)3 reductase via NADPH | 2 2-3-dihydroxybenzoylserine trimer-Fe-III + NADPH -> 2 2-3-dihydroxybenzoylserine trimer + 2 Fe2+ + 3 H+ + NADP+ | cytosol | - | - | -
DHBZS3H: 23DHBS polymer hydrolase | 2-3-dihydroxybenzoylserine trimer + H2O -> 2-3-dihydroxybenzoylserine dimer + 2,3-dihydroxybenzoylserine + H+ | cytosol | - | - | -
DHBZS2H: 23DHBS polymer hydrolase | 2-3-dihydroxybenzoylserine dimer + H2O -> 2 2,3-dihydroxybenzoylserine + H+ | cytosol | - | - | -
FE2t3pp: Iron (Fe+2) transport out via proton antiport (periplasm) | Fe2+ [cytosol] + H+ [periplasm] -> Fe2+ [periplasm] + H+ [cytosol] | several | - | k141_19_88 | -
FE2abcpp: Iron (II) transport via ABC system (periplasm) | ATP [cytosol] + Fe2+ [periplasm] + H2O [cytosol] -> ADP [cytosol] + Fe2+ [cytosol] + H+ [cytosol] + Phosphate [cytosol] | several | - | k141_116_69 | -
FE2t2pp: Iron (II) transport in via proton symport (periplasm) | Fe2+ [periplasm] + H+ [periplasm] -> Fe2+ [cytosol] + H+ [cytosol] | several | - | k141_66_16 | -
FE3DCITabcpp: Iron transport from ferric-dicitrate via ABC system (periplasm) | ATP [cytosol] + Fe(III)dicitrate [periplasm] + H2O [cytosol] -> ADP [cytosol] + 2 Citrate [cytosol] + Iron (Fe3+) [cytosol] + H+ [cytosol] + Phosphate [cytosol] | several | - | k141_19_15 or k141_97_7 or (k141_0_41 and k141_97_6 and k141_97_7) | -
FE3abcpp: Iron (III) transport via ABC system (periplasm to cytoplasm) | ATP [cytosol] + Iron (Fe3+) [periplasm] + H2O [cytosol] -> ADP [cytosol] + Iron (Fe3+) [cytosol] + H+ [cytosol] + Phosphate [cytosol] | several | 3.6.3.30 | k141_99_12 or (k141_116_17 and k141_99_12) | -
FEENTERabcpp: Fe-enterobactin transport via ABC system (periplasm) | ATP [cytosol] + Fe-enterobactin [periplasm] + H2O [cytosol] -> ADP [cytosol] + Fe-enterobactin [cytosol] + H+ [cytosol] + Phosphate [cytosol] | several | 3.6.3.34 | (k141_0_41 and k141_97_7) or (k141_0_41 and k141_97_6 and k141_97_7) | -
FEENTERR4: Fe-enterobactin reduction via nadph | 2 Fe-enterobactin + NADPH -> 2 Enterochelin + 2 Fe2+ + H+ + NADP+ | cytosol | - | - | -
FEENTERtex: Enterochelin transport (secretion periplasm) | Enterochelin [periplasm] + H+ [periplasm] -> Enterochelin [extracellular space] + H+ [cytosol] | several | - | - | -
H2SO: Hydrogen sulfide oxidation | Hydrogen sulfide + 2 O2 -> 2 H+ + Sulfate | cytosol | - | none (spontaneous) | -
HG2abcpp: Mercury (Hg+2) ABC transporter (periplasm) | ATP [cytosol] + H2O [cytosol] + Mercury charged 2 [cytosol] -> ADP [cytosol] + H+ [cytosol] + Mercury charged 2 [periplasm] + Phosphate [cytosol] | several | - | k141_109_20 | -
HG2t3pp: Mercury (Hg+2) transport out via proton antiport (periplasm) | H+ [periplasm] + Mercury charged 2 [cytosol] -> H+ [cytosol] + Mercury charged 2 [periplasm] | several | - | k141_19_88 | -
MG2tpp: Magnesium (+2) transport in via diffusion | Magnesium [periplasm] -> Magnesium [cytosol] | several | - | k141_137_28 or k141_72_242 | -
MG2uabcpp: Magnesium (Mg+2) ABC transporter (ubtake, periplasm) | ATP [cytosol] + H2O [cytosol] + Magnesium [periplasm] -> ADP [cytosol] + H+ [cytosol] + Magnesium [cytosol] + Phosphate [cytosol] | several | 3.6.3.2 | k141_49_1 or (k141_15_22 and k141_72_242) | -
MOBDabcpp: Molybdate transport via ABC system (periplasm) | ATP [cytosol] + H2O [cytosol] + Molybdate [periplasm] -> ADP [cytosol] + H+ [cytosol] + Molybdate [cytosol] + Phosphate [cytosol] | several | 3.6.3.29 | k141_116_17 or k141_99_103 or (k141_31_6 and k141_93_15) | -
NAt3_2pp: Sodium proton antiporter (H:NA is 2) (periplasm) | 2 H+ [periplasm] + Sodium [cytosol] -> 2 H+ [cytosol] + Sodium [periplasm] | several | - | k141_99_59 | -
NAt3pp: Sodium transport out via proton antiport (cytoplasm to periplasm) | H+ [periplasm] + Sodium [cytosol] -> H+ [cytosol] + Sodium [periplasm] | several | - | k141_104_3 or k141_107_33 or k141_73_57 | -
NH4tpp: Ammonia reversible transport (periplasm) | Ammonium [periplasm] <-> Ammonium [cytosol] | several | - | k141_99_166 (can also be spontaneous) | -
O2tpp: O2 transport via diffusion (periplasm) | O2 [periplasm] <-> O2 [cytosol] | several | - | none (spontaneous) | -
PIt2rpp: Phosphate reversible transport via symport (periplasm) | H+ [periplasm] + Phosphate [periplasm] -> H+ [cytosol] + Phosphate [cytosol] | several | - | k141_137_23 | -
PItpp: Phosphate export via facillated diffusion (periplasm) | Phosphate [cytosol] -> Phosphate [periplasm] | several | - | k141_42_7 | -
PIuabcpp: Phosphate transport via ABC system (uptake, periplasm) | ATP [cytosol] + H2O [cytosol] + Phosphate [periplasm] -> ADP [cytosol] + H+ [cytosol] + 2 Phosphate [cytosol] | several | 3.6.3.27 | k141_99_102 and k141_99_103 and k141_99_104 | -
SALCHS4FEabcpp: Salmochelin S4 Fe III transport via ABC system periplasm | ATP [cytosol] + H2O [cytosol] + Salmochelin-S4-Fe-III [periplasm] -> ADP [cytosol] + H+ [cytosol] + Phosphate [cytosol] + Salmochelin-S4-Fe-III [cytosol] | several | - | (k141_0_41 and k141_97_7) or (k141_0_41 and k141_97_6 and k141_97_7) | -
SALCHS4FER1: Salmochelin S4 Fe III reduction Fe III unloading | FADH2 + 2 Salmochelin-S4-Fe-III -> FAD + 2 Fe2+ + 4 H+ + 2 Salmochelin-S4 | cytosol | - | - | -
SALCHS4tex: Salmochelin S4 transport secretion periplasm | H+ [periplasm] + Salmochelin-S4 [periplasm] -> H+ [cytosol] + Salmochelin-S4 [extracellular space] | several | - | - | -
SELTt: Selenite transport via diffusion, cytosol | Selenite [extracellular space] <-> Selenite [cytosol] | several | - | - | -
SELabcpp: Selenatenate transport via ABC system (periplasm) | ATP [cytosol] + H2O [cytosol] + Selenate [periplasm] -> ADP [cytosol] + H+ [cytosol] + Phosphate [cytosol] + Selenate [cytosol] | several | - | k141_116_17 or k141_27_28 | -
SELtpp: Selenate transport via proton symport (periplasm) | 2 H+ [periplasm] + Selenate [periplasm] -> 2 H+ [cytosol] + Selenate [cytosol] | several | - | k141_116_17 | -
SLNTabcpp: Selenite ABC transporter (periplasm) | ATP [cytosol] + H2O [cytosol] + Selenite [periplasm] -> ADP [cytosol] + H+ [cytosol] + Phosphate [cytosol] + Selenite [cytosol] | several | - | k141_116_17 | -
SLNTtpp: Selenite transport via proton symport (periplasm) | H+ [periplasm] + Selenite [periplasm] -> H+ [cytosol] + Selenite [cytosol] | several | - | k141_116_17 | -
SO4t2pp: Sulfate transport in via proton symport (periplasm to cytoplasm) | H+ [periplasm] + Sulfate [periplasm] -> H+ [cytosol] + Sulfate [cytosol] | several | - | k141_19_35 | -
SULabcpp: Sulfate transport via ABC system (periplasm) | ATP [cytosol] + H2O [cytosol] + Sulfate [periplasm] -> ADP [cytosol] + H+ [cytosol] + Phosphate [cytosol] + Sulfate [cytosol] | several | 3.6.3.25 | k141_116_17 or k141_15_42 or k141_27_28 or k141_99_103 or (k141_31_6 and k141_93_15) | -
TSULabcpp: Thiosulfate transport via ABC system (periplasm) | ATP [cytosol] + H2O [cytosol] + Thiosulfate [periplasm] -> ADP [cytosol] + H+ [cytosol] + Phosphate [cytosol] + Thiosulfate [cytosol] | several | 3.6.3.25 | k141_116_17 or k141_27_28 or (k141_31_6 and k141_93_15) | -
CD2abcpp: Cadmium (Cd+2) ABC transporter (periplasm) | ATP [cytosol] + Cadmium [cytosol] + H2O [cytosol] -> ADP [cytosol] + Cadmium [periplasm] + H+ [cytosol] + Phosphate [cytosol] | several | 3.6.3.3, 3.6.3.46 | k141_109_20 | -
CD2tpp: Cadmium (+2) transport in via permease (no H+) | Cadmium [periplasm] -> Cadmium [cytosol] | several | - | - | -
CD2t3pp: Cadmium (Cd+2) transport out via proton antiport (periplasm) | Cadmium [cytosol] + H+ [periplasm] -> Cadmium [periplasm] + H+ [cytosol] | several | - | k141_19_88 | -
COBALT2abcpp: Cobalt (Co+2) ABC transporter (periplasm) | ATP [cytosol] + Co2+ [cytosol] + H2O [cytosol] -> ADP [cytosol] + Co2+ [periplasm] + H+ [cytosol] + Phosphate [cytosol] | several | - | k141_109_20 or (k141_133_11 and k141_19_15) | -
COBALT2tpp: Cobalt transport in via permease (no H+) | Co2+ [periplasm] -> Co2+ [cytosol] | several | - | k141_137_28 | -
COBALT2t3pp: Cobalt (Co+2) transport out via proton antiport (periplasm) | Co2+ [cytosol] + H+ [periplasm] -> Co2+ [periplasm] + H+ [cytosol] | several | - | k141_19_88 | -
Cobalt2abcppI: Cobalt II transport via ABC system periplasm I | ATP [cytosol] + Co2+ [periplasm] + H2O [cytosol] -> ADP [cytosol] + Co2+ [cytosol] + H+ [cytosol] + Phosphate [cytosol] | several | - | k141_117_95 or (k141_133_11 and k141_19_15) | -
Kabcpp: Potassium ABC transporter (periplasm) | ATP [cytosol] + H2O [cytosol] + Potassium [periplasm] -> ADP [cytosol] + H+ [cytosol] + Potassium [cytosol] + Phosphate [cytosol] | several | 3.6.3.10, 3.6.3.12 | (k141_15_38 and k141_15_39) or (k141_15_37 and k141_15_38 and k141_15_39) or (k141_15_24 and k141_15_37 and k141_15_38 and k141_15_39) | -
Kt3pp: Potassium transport out via proton antiport (periplasm) | H+ [periplasm] + Potassium [cytosol] -> H+ [cytosol] + Potassium [periplasm] | several | - | k141_66_17 or k141_72_78 or k141_73_57 | -
Kt2pp: Potassium transport in via proton symport (periplasm) | H+ [periplasm] + Potassium [periplasm] -> H+ [cytosol] + Potassium [cytosol] | several | - | k141_130_44 or k141_38_84 or k141_73_9 or (k141_38_83 and k141_73_9) | -
MN2t3pp: Manganese (Mn+2) transport out via proton antiport (periplasm) | H+ [periplasm] + Manganese [cytosol] -> H+ [cytosol] + Manganese [periplasm] | several | - | k141_19_88 | -
MNabc_1: Manganese Mn2 transport via ABC system periplasm | ATP [cytosol] + H2O [cytosol] + Manganese [periplasm] -> ADP [cytosol] + H+ [cytosol] + Manganese [cytosol] + Phosphate [cytosol] | several | 3.6.3.35 | k141_19_72 or k141_97_7 | -
NI2abcpp: Nickle (Ni+2) ABC transporter (periplasm) | ATP [cytosol] + H2O [cytosol] + Nickel [cytosol] -> ADP [cytosol] + H+ [cytosol] + Nickel [periplasm] + Phosphate [cytosol] | several | 3.6.3.24 | k141_109_20 | -
NI2tpp: Nickel (+2) transport in via permease (no H+) | Nickel [periplasm] -> Nickel [cytosol] | several | - | k141_137_28 | -
NI2t3pp: Nickle (Ni+2) transport out via proton antiport (periplasm) | H+ [periplasm] + Nickel [cytosol] -> H+ [cytosol] + Nickel [periplasm] | several | - | k141_19_88 | -
NI2uabcpp: Nickel transport via ABC system (uptake, periplasm) | ATP [cytosol] + H2O [cytosol] + Nickel [periplasm] -> ADP [cytosol] + H+ [cytosol] + Nickel [cytosol] + Phosphate [cytosol] | several | 3.6.3.24 | k141_40_75 or (k141_133_11 and k141_19_15) | -
ZN2abcpp: Zinc (Zn+2) ABC transporter, efflux (periplasm) | ATP [cytosol] + H2O [cytosol] + Zinc [cytosol] -> ADP [cytosol] + H+ [cytosol] + Phosphate [cytosol] + Zinc [periplasm] | several | 3.6.3.5 | k141_109_20 | -
ZNabcpp: Zinc (Zn+2) transport via ABC system (periplasm) | ATP [cytosol] + H2O [cytosol] + Zinc [periplasm] -> ADP [cytosol] + H+ [cytosol] + Phosphate [cytosol] + Zinc [cytosol] | several | 3.6.3.5 | k141_19_72 or k141_72_210 or (k141_19_72 and k141_72_210) | -
ZN2t3pp: Zinc (Zn+2) transport out via proton antiport (periplasm) | H+ [periplasm] + Zinc [cytosol] -> H+ [cytosol] + Zinc [periplasm] | several | - | k141_19_88 | -

Genes: k141_49_71, k141_109_20, k141_19_88, k141_26_63, k141_38_94, k141_133_11, k141_19_15, k141_137_28, k141_37_71, k141_117_95, k141_0_41, k141_97_6, k141_97_7, k141_109_36, k141_116_69, k141_66_16, k141_99_12, k141_116_17, k141_15_38, k141_15_39, k141_15_37, k141_15_24, k141_130_44, k141_38_84, k141_73_9, k141_38_83, k141_66_17, k141_72_78, k141_73_57, k141_72_242, k141_49_1, k141_15_22, k141_19_72, k141_99_103, k141_31_6, k141_93_15, k141_99_59, k141_104_3, k141_107_33, k141_99_166, k141_40_75, k141_137_23, k141_42_7, k141_99_102, k141_99_104, k141_27_28, k141_19_35, k141_15_42, k141_72_210